Rhodopseudomonas_palustris_CGA009_SEED_model (yms-xjtu/gsmmv1): Fatty Acid Degradation
Organism: Rhodopseudomonas palustris CGA009
13 reactions and 48 genes.
The model file names no subsystems; reactions are grouped by the subsystem or pathway that their identifiers have in BiGG, VMH, KEGG or MetaCyc, so a group may be only a fragment of its pathway.

1. (S)-3-Hydroxybutanoyl-CoA:NAD+ oxidoreductase (rxn01451_c0), EC 1.1.1.211, 1.1.1.35
   NAD + (S)-3-Hydroxybutyryl-CoA <-> NADH + H+ + Acetoacetyl-CoA  (cytosol_0)
   Genes: (unknown gene and (TX73_RS09055 or TX73_RS18975 or TX73_RS11745 or TX73_RS04220)) or (TX73_RS18975 or TX73_RS09055 or TX73_RS04220 or TX73_RS11745)

2. Acetyl-CoA:acetyl-CoA C-acetyltransferase (rxn00178_c0), EC 2.3.1.9
   2 Acetyl-CoA <-> CoA + Acetoacetyl-CoA  (cytosol_0)
   Genes: TX73_RS08695 or TX73_RS16295 or TX73_RS18965 or TX73_RS08960 or TX73_RS04215 or TX73_RS17685 or TX73_RS22165 or TX73_RS02750 or TX73_RS11750 or TX73_RS02660

3. Butanoyl-CoA:oxygen 2-oxidoreductase (rxn00872_c0), EC 1.3.3.6, 1.3.8.1, 1.3.99.-
   FAD + H+ + Butyryl-CoA <-> Crotonyl-CoA + FADH2  (cytosol_0)
   Genes: TX73_RS08230 or TX73_RS08675

4. (S)-3-Hydroxybutanoyl-CoA hydro-lyase (rxn02167_c0), EC 4.2.1.-, 4.2.1.17, 4.2.1.55
   (S)-3-Hydroxybutyryl-CoA <-> H2O + Crotonyl-CoA  (cytosol_0)
   Genes: TX73_RS08985 or TX73_RS03360 or TX73_RS09110 or TX73_RS17620 or TX73_RS09005 or TX73_RS16860 or TX73_RS02500 or TX73_RS17555 or TX73_RS08710 or TX73_RS10930 or TX73_RS22195 or TX73_RS11810 or TX73_RS09240 or TX73_RS06320 or TX73_RS22025 or TX73_RS02390 or TX73_RS02160 or TX73_RS19365 or TX73_RS08970 or TX73_RS01985 or TX73_RS04915 or TX73_RS02510 or TX73_RS07200 or TX73_RS14120 or TX73_RS22125

5. primary_alcohol:NAD+ oxidoreductase (rxn05871_c0), EC 1.1.1.1, 1.1.1.71
   NAD + 1-Alcohol <-> NADH + H+ + RCHO  (cytosol_0)
   Genes: TX73_RS03480 or TX73_RS01935 or TX73_RS18665 or TX73_RS16265 or TX73_RS23790 or TX73_RS06155 or TX73_RS05405

6. Palmitoyl-CoA:oxygen 2-oxidoreductase (rxn00946_c0), EC 1.3.3.6, 1.3.8.9, 1.3.99.-
   FAD + H+ + Palmitoyl-CoA <-> FADH2 + (2E)-Hexadecenoyl-CoA  (cytosol_0)
   Genes: unknown gene

7. Glutaryl-CoA:(acceptor) 2,3-oxidoreductase (decarboxylating) (rxn01802_c0), EC 1.3.99.7
   FAD + H+ + Glutaryl-CoA -> CO2 + Crotonyl-CoA + FADH2  (cytosol_0)
   Genes: unknown gene

8. (S)-3-Hydroxybutanoyl-CoA 3-epimerase (rxn02345_c0), EC 5.1.2.3
   (S)-3-Hydroxybutyryl-CoA <-> (R)-3-Hydroxybutanoyl-CoA  (cytosol_0)
   Genes: unknown gene

9. Octanoyl-CoA:oxygen 2-oxidoreductase (rxn02679_c0), EC 1.3.3.6, 1.3.99.-, 1.3.99.13
   FAD + H+ + Octanoyl-CoA <-> FADH2 + (2E)-Octenoyl-CoA  (cytosol_0)
   Genes: unknown gene

10. Lauroyl-CoA:(acceptor) 2,3-oxidoreductase (rxn02720_c0), EC 1.3.3.6, 1.3.99.-, 1.3.99.13
   FAD + H+ + Lauroyl-CoA <-> FADH2 + (2E)-Dodecenoyl-CoA  (cytosol_0)
   Genes: unknown gene

11. Tetradecanoyl-CoA:(acceptor) 2,3-oxidoreductase (rxn02803_c0), EC 1.3.3.6, 1.3.99.-, 1.3.99.13
   FAD + H+ + Myristoyl-CoA <-> FADH2 + (2E)-Tetradecenoyl-CoA  (cytosol_0)
   Genes: unknown gene

12. Hexanoyl-CoA:(acceptor) 2,3-oxidoreductase (rxn03251_c0), EC 1.3.3.6, 1.3.8.1, 1.3.99.-
   FAD + H+ + Hexanoyl-CoA <-> FADH2 + (2E)-Hexenoyl-CoA  (cytosol_0)
   Genes: unknown gene

13. Decanoyl-CoA:(acceptor) 2,3-oxidoreductase (rxn03253_c0), EC 1.3.3.6, 1.3.99.-, 1.3.99.13
   FAD + H+ + Decanoyl-CoA <-> FADH2 + (2E)-Decenoyl-CoA  (cytosol_0)
   Genes: unknown gene

Genes: TX73_RS09055, TX73_RS18975, TX73_RS11745, TX73_RS04220, TX73_RS08695, TX73_RS16295, TX73_RS18965, TX73_RS08960, TX73_RS04215, TX73_RS17685, TX73_RS22165, TX73_RS02750, TX73_RS11750, TX73_RS02660, TX73_RS08230, TX73_RS08675, TX73_RS03480, TX73_RS01935, TX73_RS18665, TX73_RS16265, TX73_RS23790, TX73_RS06155, TX73_RS05405, TX73_RS08985, TX73_RS03360, TX73_RS09110, TX73_RS17620, TX73_RS09005, TX73_RS16860, TX73_RS02500, TX73_RS17555, TX73_RS08710, TX73_RS10930, TX73_RS22195, TX73_RS11810, TX73_RS09240, TX73_RS06320, TX73_RS22025, TX73_RS02390, TX73_RS02160, TX73_RS19365, TX73_RS08970, TX73_RS01985, TX73_RS04915, TX73_RS02510, TX73_RS07200, TX73_RS14120, TX73_RS22125